S1SBMLmodel (MolecularBioinformatics/NAD-GSMM): Mitochondrial transport - lipids
Organism: Homo sapiens
3 reactions and 13 genes.

reaction | equation | compartment | EC | gene rule | PMID
PCFLOPm: PCFLOPm phosphatidylcholine flippase | ATP [unknownCompartment1] + H2O [unknownCompartment1] + Phosphatidylcholine [unknownCompartment1] => ADP [unknownCompartment1] + H [unknownCompartment1] + Phosphatidylcholine [unknownCompartment2] + Orthophosphate [unknownCompartment1] | several | - | (ATP8A1 or ATP8B2 or ATP8B1 or ATP8B4 or ATP9A or ATP9B or ATP10A or ATP10D or ATP11A or ATP11B or ATP11C) and (CDC50A or CDC50B) | -
PSFLIPm: PSFLIPm phosphatidylserine flippase | ATP [unknownCompartment1] + H2O [unknownCompartment1] + Phosphatidylserine [unknownCompartment1] => ADP [unknownCompartment1] + H [unknownCompartment1] + Orthophosphate [unknownCompartment1] + Phosphatidylserine [unknownCompartment2] | several | - | (ATP8A1 or ATP8B2 or ATP8B1 or ATP8B4 or ATP9A or ATP9B or ATP10A or ATP10D or ATP11A or ATP11B or ATP11C) and (CDC50A or CDC50B) | -
PEFLIPm: PEFLIPm phosphatidylethanolamine flippase | ATP [unknownCompartment1] + H2O [unknownCompartment1] + Phosphatidylethanolamine [unknownCompartment1] => ADP [unknownCompartment1] + H [unknownCompartment1] + Phosphatidylethanolamine [unknownCompartment2] + Orthophosphate [unknownCompartment1] | several | - | (ATP8A1 or ATP8B2 or ATP8B1 or ATP8B4 or ATP9A or ATP9B or ATP10A or ATP10D or ATP11A or ATP11B or ATP11C) and (CDC50A or CDC50B) | -